gluconeogenesis I in an organism or community that the file does not name
Subsystem of azospira_genomic (mishakula-group/community_sampling), a genome-scale metabolic model of an organism or community that the file does not name. It holds 23 reactions and 15 genes.
The model file names no subsystems; reactions are grouped by the subsystem or pathway that their identifiers have in BiGG, VMH, KEGG or MetaCyc, so a group may be only a fragment of its pathway.

1. (S)-malate:NAD+ oxidoreductase (decarboxylating), EC 1.1.1.38
   NAD0 [oryzae_c] + L-Malate0 [oryzae_c] + 0.01 oryzae_ME1_oryzae_c upper bound [fraction_reaction] => CO20 [oryzae_c] + Pyruvate0 [oryzae_c] + NADH0 [oryzae_c]
   Genes: oryzae_NC_016616_1_130682_129516 or oryzae_NC_016616_1_547946_549199

2. ATP:oxaloacetate carboxy-lyase (transphosphorylating;phosphoenolpyruvate-forming), EC 4.1.1.49
   ATP0 [oryzae_c] + Oxaloacetate0 [oryzae_c] + 0.01 oryzae_PPCK_oryzae_c upper bound [fraction_reaction] <=> CO20 [oryzae_c] + ADP0 [oryzae_c] + Phosphoenolpyruvate0 [oryzae_c] + 0.01 oryzae_PPCK_oryzae_c lower bound [fraction_reaction]

3. ATP:3-phospho-D-glycerate 1-phosphotransferase, EC 2.7.2.3
   ATP0 [oryzae_c] + 3-Phosphoglycerate0 [oryzae_c] + 0.01 oryzae_PGK_oryzae_c upper bound [fraction_reaction] <=> ADP0 [oryzae_c] + 1,3-Bisphospho-D-glycerate0 [oryzae_c] + 0.01 oryzae_PGK_oryzae_c lower bound [fraction_reaction]
   Genes: oryzae_NC_016616_1_1625374_1624199

4. D-glyceraldehyde-3-phosphate:NAD+ oxidoreductase (phosphorylating), EC 1.2.1.12
   Phosphate0 [oryzae_c] + NAD0 [oryzae_c] + Glyceraldehyde3-phosphate0 [oryzae_c] + 0.01 oryzae_GAPD_oryzae_c upper bound [fraction_reaction] <=> H+0 [oryzae_c] + NADH0 [oryzae_c] + 1,3-Bisphospho-D-glycerate0 [oryzae_c] + 0.01 oryzae_GAPD_oryzae_c lower bound [fraction_reaction]
   Genes: oryzae_NC_016616_1_1626455_1625463 or oryzae_NC_016616_1_1628472_1627462

5. oxaloacetate carboxy-lyase (pyruvate-forming), EC 1.1.1.40
   H+0 [oryzae_c] + Oxaloacetate0 [oryzae_c] + 0.01 oryzae_OAADC_oryzae_c upper bound [fraction_reaction] => CO20 [oryzae_c] + Pyruvate0 [oryzae_c]
   Genes: oryzae_NC_016616_1_130727_129522 or oryzae_NC_016616_1_547946_549199 or NC_016616_1_8436_8924 [oryzae_NC_016616_1_8436_8924]

6. ATP:pyruvate,water phosphotransferase, EC 2.7.9.2
   H2O0 [oryzae_c] + Pyruvate0 [oryzae_c] + ATP0 [oryzae_c] + 0.01 oryzae_PPS_oryzae_c upper bound [fraction_reaction] => Phosphate0 [oryzae_c] + 3 H+0 [oryzae_c] + AMP0 [oryzae_c] + Phosphoenolpyruvate0 [oryzae_c]
   Genes: oryzae_NC_016616_1_2830590_2828242

7. (S)-malate:NAD+ oxidoreductase, EC 1.1.1.37
   NAD0 [oryzae_c] + L-Malate0 [oryzae_c] + 0.01 oryzae_MDH_oryzae_c upper bound [fraction_reaction] <=> H+0 [oryzae_c] + NADH0 [oryzae_c] + Oxaloacetate0 [oryzae_c] + 0.01 oryzae_MDH_oryzae_c lower bound [fraction_reaction]
   Genes: oryzae_NC_016616_1_2349163_2348180

8. 2-phospho-D-glycerate hydro-lyase (phosphoenolpyruvate-forming), EC 4.2.1.11
   2-Phospho-D-glycerate0 [oryzae_c] + 0.01 oryzae_ENO_oryzae_c upper bound [fraction_reaction] <=> H2O0 [oryzae_c] + Phosphoenolpyruvate0 [oryzae_c] + 0.01 oryzae_ENO_oryzae_c lower bound [fraction_reaction]
   Genes: oryzae_NC_016616_1_2471841_2473121

9. D-Fructose-1,6-bisphosphate 1-phosphohydrolase, EC 3.1.3.11
   H2O0 [oryzae_c] + D-fructose-1,6-bisphosphate0 [oryzae_c] + 0.01 oryzae_rxn00549_oryzae_c0_oryzae_c upper bound [fraction_reaction] => Phosphate0 [oryzae_c] + D-fructose-6-phosphate0 [oryzae_c]
   Genes: oryzae_NC_016616_1_1632593_1631613

10. D-glucose-6-phosphate aldose-ketose-isomerase, EC 5.3.1.9
   D-glucose-6-phosphate0 [oryzae_c] + 0.01 oryzae_rxn00558_oryzae_c0_oryzae_c upper bound [fraction_reaction] <=> D-fructose-6-phosphate0 [oryzae_c] + 0.01 oryzae_rxn00558_oryzae_c0_oryzae_c lower bound [fraction_reaction]
   Genes: oryzae_NC_016616_1_1297474_1299084

11. beta-D-Glucose 6-phosphate ketol-isomerase, EC 5.3.1.9
   beta-D-Glucose 6-phosphate0 [oryzae_c] + 0.01 oryzae_rxn02380_oryzae_c0_oryzae_c upper bound [fraction_reaction] <=> D-fructose-6-phosphate0 [oryzae_c] + 0.01 oryzae_rxn02380_oryzae_c0_oryzae_c lower bound [fraction_reaction]
   Genes: oryzae_NC_016616_1_1297474_1299084

12. 3-Phospho-D-erythronate hydro-lyase, EC 4.2.1.11
   3-Phospho-D-erythronate0 [oryzae_c] + 0.01 oryzae_rxn02936_oryzae_c0_oryzae_c upper bound [fraction_reaction] <=> H2O0 [oryzae_c] + Phosphoenol-4-deoxy-3-tetrulosonate0 [oryzae_c] + 0.01 oryzae_rxn02936_oryzae_c0_oryzae_c lower bound [fraction_reaction]
   Genes: oryzae_NC_016616_1_2471841_2473121

13. beta-D-Fructose 1,6-bisphosphate 1-phosphohydrolase, EC 3.1.3.11
   H2O0 [oryzae_c] + beta-D-Fructose 1,6-bisphosphate0 [oryzae_c] + 0.01 oryzae_rxn15494_oryzae_c0_oryzae_c upper bound [fraction_reaction] => Phosphate0 [oryzae_c] + beta-D-Fructose 6-phosphate0 [oryzae_c]
   Genes: oryzae_NC_016616_1_1632593_1631613

14. alpha-D-Glucose 6-phosphate ketol-isomerase, EC 5.3.1.9
   alpha-D-Glucose 6-phosphate0 [oryzae_c] + 0.01 oryzae_rxn15364_oryzae_c0_oryzae_c upper bound [fraction_reaction] <=> beta-D-Fructose 6-phosphate0 [oryzae_c] + 0.01 oryzae_rxn15364_oryzae_c0_oryzae_c lower bound [fraction_reaction]
   Genes: oryzae_NC_016616_1_1297474_1299084

15. Fructose-bisphosphatase, EC 3.1.3.11
   H2O0 [oryzae_c] + beta-D-Fructose 1,6-bisphosphate0 [oryzae_c] + 0.01 oryzae_rxn33589_oryzae_c0_oryzae_c upper bound [fraction_reaction] => Phosphate0 [oryzae_c] + D-fructose-6-phosphate0 [oryzae_c]
   Genes: oryzae_NC_016616_1_1632593_1631613

16. (S)-Malate:NADP+ oxidoreductase(oxaloacetate-decarboxylating), EC 1.1.1.40
   NADP0 [oryzae_c] + L-Malate0 [oryzae_c] + 0.01 oryzae_MDHC_nadp_hr_oryzae_c upper bound [fraction_reaction] => CO20 [oryzae_c] + Pyruvate0 [oryzae_c] + NADPH0 [oryzae_c]
   Genes: oryzae_NC_016616_1_130727_129522 or oryzae_NC_016616_1_547946_549199

17. D-fructose-1,6-bisphosphate D-glyceraldehyde-3-phosphate-lyase (glycerone-phosphate-forming), EC 4.1.2.13, 4.1.2.7
   D-fructose-1,6-bisphosphate0 [oryzae_c] + 0.01 oryzae_FBA_oryzae_c upper bound [fraction_reaction] <=> Glycerone-phosphate0 [oryzae_c] + Glyceraldehyde3-phosphate0 [oryzae_c] + 0.01 oryzae_FBA_oryzae_c lower bound [fraction_reaction]
   Genes: NC_016616_1_48110_47052 [oryzae_NC_016616_1_48110_47052]

18. D-glyceraldehyde-3-phosphate aldose-ketose-isomerase, EC 5.3.1.1
   Glyceraldehyde3-phosphate0 [oryzae_c] + 0.01 oryzae_TPI_oryzae_c upper bound [fraction_reaction] <=> Glycerone-phosphate0 [oryzae_c] + 0.01 oryzae_TPI_oryzae_c lower bound [fraction_reaction]
   Genes: oryzae_NC_016616_1_3267518_3266766

19. Sedoheptulose 1,7-bisphosphate D-glyceraldehyde-3-phosphate-lyase, EC 4.1.2.13, 4.1.2.7
   Sedoheptulose 1,7-bisphosphate0 [oryzae_c] + 0.01 oryzae_FBA3_oryzae_c upper bound [fraction_reaction] <=> Glycerone-phosphate0 [oryzae_c] + D-Erythrose4-phosphate0 [oryzae_c] + 0.01 oryzae_FBA3_oryzae_c lower bound [fraction_reaction]
   Genes: NC_016616_1_48110_47052 [oryzae_NC_016616_1_48110_47052]

20. D-Fructose 1-phosphate D-glyceraldehyde-3-phosphate-lyase, EC 4.1.2.13, 4.1.2.7
   D-fructose-1-phosphate0 [oryzae_c] + 0.01 oryzae_FBA2_oryzae_c upper bound [fraction_reaction] <=> Glycerone-phosphate0 [oryzae_c] + D-Glyceraldehyde0 [oryzae_c] + 0.01 oryzae_FBA2_oryzae_c lower bound [fraction_reaction]
   Genes: NC_016616_1_48110_47052 [oryzae_NC_016616_1_48110_47052]

21. beta-D-fructose-1,6-bisphosphate D-glyceraldehyde-3-phosphate-lyase (glycerone-phosphate-forming), EC 4.1.2.13, 4.1.2.7
   beta-D-Fructose 1,6-bisphosphate0 [oryzae_c] + 0.01 oryzae_rxn15116_oryzae_c0_oryzae_c upper bound [fraction_reaction] <=> Glycerone-phosphate0 [oryzae_c] + Glyceraldehyde3-phosphate0 [oryzae_c] + 0.01 oryzae_rxn15116_oryzae_c0_oryzae_c lower bound [fraction_reaction]
   Genes: NC_016616_1_48110_47052 [oryzae_NC_016616_1_48110_47052]

22. 2-Phospho-D-glycerate 2,3-phosphomutase, EC 5.4.2.12
   2-Phospho-D-glycerate0 [oryzae_c] + 0.01 oryzae_PGM_oryzae_c upper bound [fraction_reaction] <=> 3-Phosphoglycerate0 [oryzae_c] + 0.01 oryzae_PGM_oryzae_c lower bound [fraction_reaction]
   Genes: oryzae_NC_016616_1_2312312_2310723

23. alpha-D-Glucose 6-phosphate ketol-isomerase, EC 5.3.1.9
   D-glucose-6-phosphate0 [oryzae_c] + 0.01 oryzae_rxn01977_oryzae_c0_oryzae_c upper bound [fraction_reaction] <=> beta-D-Glucose 6-phosphate0 [oryzae_c] + 0.01 oryzae_rxn01977_oryzae_c0_oryzae_c lower bound [fraction_reaction]
   Genes: oryzae_NC_016616_1_1297474_1299084

Genes: oryzae_NC_016616_1_2830590_2828242, oryzae_NC_016616_1_130682_129516, oryzae_NC_016616_1_547946_549199, oryzae_NC_016616_1_130727_129522, NC_016616_1_8436_8924, oryzae_NC_016616_1_2349163_2348180, oryzae_NC_016616_1_2471841_2473121, oryzae_NC_016616_1_1632593_1631613, oryzae_NC_016616_1_1297474_1299084, oryzae_NC_016616_1_3267518_3266766, oryzae_NC_016616_1_1626455_1625463, oryzae_NC_016616_1_1628472_1627462, NC_016616_1_48110_47052, oryzae_NC_016616_1_1625374_1624199, oryzae_NC_016616_1_2312312_2310723